Streptomyces venezuelae (jmcamza/biotech-strains-gems): Redox Metabolism
Organism: Streptomyces venezuelae
5 reactions and 8 genes.
The model file names no subsystems; reactions are grouped by the subsystem or pathway that their identifiers have in BiGG, VMH, KEGG or MetaCyc, so a group may be only a fragment of its pathway.

1. BMNMSHS
   Mycothiol (reduced) + Bimane → 2 H+ + Bimane conjugated mycothiol (mtb)  (cytosol)

2. Cys-1D-myo-inositol 2-deoxy-D-glucopyranoside synthase (CIGAMS)
   ATP + L-Cysteine + 1D-myo-inositol 2-deoxy-D-glucopyranoside → AMP + 2 H+ + Diphosphate + Cys-1D-myo-inositol 2-deoxy-D-glucopyranoside  (cytosol)
   Genes: WP_055644433.1

3. Formyl coa hydrolase (FCOAH2), EC 3.1.2.10
   Formyl-CoA + H2O → Coenzyme A + Formate + H+  (cytosol)
   Genes: WP_055644799.1

4. Peroxidase (multiple substrates) (PRDX), EC 1.11.1.7
   Hydrogen peroxide + Methanol → Formaldehyde + 2 H2O  (cytosol)
   Genes: WP_055639590.1

5. Aldehyde dehydrogenase  formaldehyde  NAD (ALDD1), EC 1.2.1.46
   Formaldehyde + H2O + Nicotinamide adenine dinucleotide → Formate + 2 H+ + Nicotinamide adenine dinucleotide - reduced  (cytosol)
   Genes: WP_055641643.1 or WP_055641683.1 or WP_055642760.1 or WP_055644420.1 or WP_055645869.1